SGB_006 (petemeng/metagenomics-best-practices): PWY-6151-GS
Organism: an organism or community that the file does not name
10 reactions and 5 genes.

reaction | equation | compartment | EC | gene rule | PMID
S-Adenosyl-L-homocysteine homocysteinylribohydrolase | H2O + S-Adenosyl-homocysteine <-> Adenine + S-Ribosylhomocysteine | cytosol | 3.2.2.9 | SGB_006__k141_42138_2 | -
Methylthioadenosine methylthioribohydrolase | H2O + 5-Methylthioadenosine <-> Adenine + 5-Methylthio-D-ribose | cytosol | 3.2.2.9 | SGB_006__k141_42138_2 | -
5'-deoxyadenosine nuclosidase | H2O + 5'-Deoxyadenosine <-> Adenine + 5'-deoxyribose | cytosol | 3.2.2.9 | SGB_006__k141_42138_2 | -
5'-deoxyadenosine nuclosidase | H2O + 5'-Deoxyadenosine <-> Adenine + 5-Deoxy-D-ribose | cytosol | 3.2.2.9 | SGB_006__k141_42138_2 | -
S-(5-deoxy-D-ribos-5-yl)-L-homocysteine homocysteine-lyase | H2O + S-Ribosylhomocysteine <-> Homocysteine + D-Ribose | cytosol | 4.4.1.21 | SGB_006__k141_55943_7 | -
5-Methyltetrahydropteroyltri-L-glutamate:L-homocysteine S-methyltransferase | Homocysteine + 5-Methyltetrahydropteroyltri-L-glutamate -> L-Methionine + Tetrahydropteroyltri-L-glutamate | cytosol | 2.1.1.14 | SGB_006__k141_8476_1 | -
ATP:L-methionine S-adenosyltransferase | H2O + ATP + L-Methionine -> PPi + Phosphate + H+ + S-Adenosyl-L-methionine | cytosol | 2.5.1.6 | SGB_006__k141_43788_2 | -
5-methyltetrahydropteroyltri-L-glutamate:L-selenohomocysteine Se-methyltransferase | 5-Methyltetrahydropteroyltri-L-glutamate + Selenohomocysteine <-> Tetrahydropteroyltri-L-glutamate + Selenomethionine | cytosol | 2.1.1.14 | SGB_006__k141_24861_1 or SGB_006__k141_8476_1 | -
ATP:L-selenomethione S-adenosyltransferase | H2O + ATP + Selenomethionine -> PPi + Phosphate + H+ + Se-Adenosylselenomethionine | cytosol | 2.5.1.6 | SGB_006__k141_43788_2 | -
S-ribosylhomocysteine lyase | S-Ribosylhomocysteine <-> Homocysteine + 4-5-dihydroxy-2-3-pentanedione | cytosol | 4.4.1.21 | SGB_006__k141_55943_7 | -